Monobactam biosynthesis - Paenibacillus sp. Y412MC10
KEGG pathway gym00261
Organism: Paenibacillus sp. Y412MC10 (Prokaryotes > Bacteria > Bacilli > Paenibacillus)
Derived from the reference map by orthology, which does not show that the pathway is active here.
Class: Metabolism > Biosynthesis of other secondary metabolites

## Reactions
L-4-Hydroxyphenylglycine + L-Arginine + L-Serine => Nocardicin G. 5 ATP + 3 L-4-Hydroxyphenylglycine + L-Arginine + L-Serine + H2O <=> 5 AMP + 5 Diphosphate + Nocardicin G + L-4-Hydroxyphenylglycyl-L-arginine (R10880). Catalysed by MbtH protein: GYMC10_4572.
L-Aspartate => 4-Phospho-L-aspartate. ATP + L-Aspartate <=> ADP + 4-Phospho-L-aspartate (R00480, EC 2.7.2.4). Catalysed by aspartate kinase: GYMC10_2089, GYMC10_4130.
Sulfate => Adenylyl sulfate. ATP + Sulfate <=> Diphosphate + Adenylyl sulfate (R00529, EC 2.7.7.4). Catalysed by sulfate adenylyltransferase: GYMC10_5712.
Pyruvate + L-Aspartate 4-semialdehyde => (2S,4S)-4-Hydroxy-2,3,4,5-tetrahydrodipicolinate. L-Aspartate 4-semialdehyde + Pyruvate <=> (2S,4S)-4-Hydroxy-2,3,4,5-tetrahydrodipicolinate + H2O (R10147, EC 4.3.3.7). Catalysed by 4-hydroxy-tetrahydrodipicolinate synthase: GYMC10_3014, GYMC10_3376, GYMC10_3581, GYMC10_3708, GYMC10_4129.
(2S,4S)-4-Hydroxy-2,3,4,5-tetrahydrodipicolinate => 2,3,4,5-Tetrahydrodipicolinate. 2,3,4,5-Tetrahydrodipicolinate + NAD+ + H2O <=> (2S,4S)-4-Hydroxy-2,3,4,5-tetrahydrodipicolinate + NADH + H+ (R04198, EC 1.17.1.8). Catalysed by 4-hydroxy-tetrahydrodipicolinate reductase: GYMC10_2232.
(2S,4S)-4-Hydroxy-2,3,4,5-tetrahydrodipicolinate => 2,3,4,5-Tetrahydrodipicolinate. 2,3,4,5-Tetrahydrodipicolinate + NADP+ + H2O <=> (2S,4S)-4-Hydroxy-2,3,4,5-tetrahydrodipicolinate + NADPH + H+ (R04199, EC 1.17.1.8). Catalysed by 4-hydroxy-tetrahydrodipicolinate reductase: GYMC10_2232.

## Other genes on the map
GYMC10_2676: aspartate-semialdehyde dehydrogenase [K00133; EC 1.2.1.11]
